AGORA2 Bacillus cereus ATCC 10987: Zeatin biosynthesis
Organism: Bacillus cereus ATCC 10987
3 reactions and 3 genes.

- ATP + Dimethylallyl diphosphate + H+ <=> Isopentenyladenosine-5-triphosphate + Diphosphate in the cytosol. 2-Isopentenyl-diphosphate:ATP delta2-isopentenyltransferase, encoded by WP_016716243.1 or BCE_RS00405.
- ADP + Dimethylallyl diphosphate + H+ <=> Isopnetenyladenosine-5-diphosphate + Diphosphate in the cytosol. 2-Isopentenyl-diphosphate:ADP delta2-isopentenyltransferase, encoded by BCE_RS00405 or WP_016716243.1.
- 2-[(2R,5Z)-2-Carboxy-4-methylthiazol-5(2H)-ylidene]ethyl phosphate <=> 4-Methyl-5-[2-(phosphonooxy)ethyl]-1,3-thiazole-2-carboxylate in the cytosol. Thiazole tautomerase (TenI), encoded by 222523.6.762_3.peg.